Generated by homology with MetaCyc database (JunGeng/Microbiota-D3), a genome-scale metabolic model of Fusobacterium mortiferum ATCC 9817: subsystems with one or two reactions (part 3 of 4)

- 2-oxoglutarate + L-alanine ⇌ L-glutamate + pyruvate in the system. alanine aminotransferase;alanine:2-oxoglutarate aminotransferase;alanine transaminase;glutamatemdashpyruvate aminotransferase;L-alanine:2-oxoglutarate aminotransferase (EC 2.6.1.2), encoded by C4N19_RS10140.
Subsystem: L-alanine degradation III

- adenine + 5-phospho-alpha-D-ribose 1-diphosphate → AMP + diphosphate in the system. adenine phosphoribosyltransferase (EC 2.4.2.7), encoded by C4N19_RS13350.
Subsystem: (aminomethyl)phosphonate degradation

- adenine + 5-phospho-alpha-D-ribose 1-diphosphate → AMP + diphosphate in the system. adenine phosphoribosyltransferase (EC 2.4.2.7), encoded by C4N19_RS13350.
Subsystem: adenine and adenosine salvage I

- adenine + 5-phospho-alpha-D-ribose 1-diphosphate → AMP + diphosphate in the system. adenine phosphoribosyltransferase (EC 2.4.2.7), encoded by C4N19_RS13350.
Subsystem: adenine and adenosine salvage II

- adenine + 5-phospho-alpha-D-ribose 1-diphosphate → AMP + diphosphate in the system. adenine phosphoribosyltransferase (EC 2.4.2.7), encoded by C4N19_RS13350.
Subsystem: glyphosate degradation III

- S-adenosyl-L-homocysteine + H2O → adenine + S-ribosyl-L-homocysteine in the system. S-adenosylhomocysteine nucleosidase (EC 3.2.2.9), encoded by C4N19_RS06810.
Subsystem: L-cysteine biosynthesis VI (from L-methionine)

- S-adenosyl-L-homocysteine + H2O → adenine + S-ribosyl-L-homocysteine in the system. S-adenosylhomocysteine nucleosidase (EC 3.2.2.9), encoded by C4N19_RS06810.
Subsystem: S-adenosyl-L-methionine cycle I

- S-adenosyl-L-homocysteine + H2O → adenine + S-ribosyl-L-homocysteine in the system. S-adenosylhomocysteine nucleosidase (EC 3.2.2.9), encoded by C4N19_RS06810.
Subsystem: autoinducer AI-2 biosynthesis I

- S-adenosyl-L-homocysteine + H2O → adenine + S-ribosyl-L-homocysteine in the system. S-adenosylhomocysteine nucleosidase (EC 3.2.2.9), encoded by C4N19_RS06810.
Subsystem: autoinducer AI-2 biosynthesis II (Vibrio)

- Neu5Ac ⇌ N-Acetyl-D-mannosamine + pyruvate in the system. N-acetylneuraminate lyase (EC 4.1.3.3), encoded by C4N19_RS02155.
- N-acetyl-D-mannosamine 6-phosphate ⇌ N-Acetyl-D-glucosamine 6-phosphate in the system. N-acetylmannosamine-6-phosphate 2-epimerase (EC 5.1.3.9), encoded by C4N19_RS06195 or C4N19_RS01670.
Subsystem: N-acetylneuraminate and N-acetylmannosamine degradation I

- Neu5Ac ⇌ N-Acetyl-D-mannosamine + pyruvate in the system. N-acetylneuraminate lyase (EC 4.1.3.3), encoded by C4N19_RS02155.
Subsystem: N-acetylneuraminate and N-acetylmannosamine degradation II

- O-acetyl-L-homoserine + hydrogen sulfide ⇌ acetate + L-homocysteine + H+ in the system. O-acetylhomoserine sulfhydrylase (EC 2.5.1.49), encoded by C4N19_RS11275.
Subsystem: L-homocysteine biosynthesis

- N,N'-diacetyl-alpha-D-bacillosaminyl-diphospho-tri-trans,hepta-cis-undecaprenol + UDP-alpha-D-galactose → alpha-D-galactosyl-(1rarr3)-N,N'-diacetyl-alpha-D-bacillosaminyl-diphospho-di-trans,octa-cis-undecaprenol + H+ + UDP in the system. galactosaminyl-alpha1,3-N,N'-diacetylbacillosaminyl-alpha1-diphospho-di-trans,octa-cis-undecaprenol synthase, encoded by C4N19_RS08200. PMID 21542610.
- alpha-D-galactosyl-(1rarr3)-N,N'-diacetyl-alpha-D-bacillosaminyl-diphospho-di-trans,octa-cis-undecaprenol + UDP-alpha-D-galactose → beta-D-galactosyl-(1rarr4)-alpha-D-galactosyl-(1rarr3)-N,N'-diacetyl-alpha-D-bacillosaminyl-diphospho-di-trans,octa-cis-undecaprenol + H+ + UDP in the system. (galactosaminyl)2-N,N'-diacetylbacillosaminyl-alpha1-diphospho-di-trans,octa-cis-undecaprenol synthase, encoded by C4N19_RS08205. PMID 21542610.
Subsystem: protein O-glycosylation (Neisseria)

- 2 acetyl-CoA ⇌ acetoacetyl-CoA + coenzyme A in the system. acetyl-CoA C-acetyltransferase;acetoacetyl-CoA thiolase;acetyl-CoA acetyltransferase;acetoacetyl-CoA beta-ketothiolase (EC 2.3.1.9), encoded by C4N19_RS07610.
- NAD+ + (S)-3-hydroxybutanoyl-CoA ⇌ acetoacetyl-CoA + NADH + H+ in the system. (S)-3-hydroxybutyryl-CoA dehydrogenase;hydroxybutyryl-coA dehydrogenase;(S)-3-hydroxybutanoyl-CoA dehydrogeanse (EC 1.1.1.35), encoded by C4N19_RS07620.
Subsystem: (R)- and (S)-3-hydroxybutanoate biosynthesis (engineered)

- 2 acetyl-CoA ⇌ acetoacetyl-CoA + coenzyme A in the system. acetyl-CoA C-acetyltransferase;acetoacetyl-CoA thiolase;acetyl-CoA acetyltransferase;acetoacetyl-CoA beta-ketothiolase (EC 2.3.1.9), encoded by C4N19_RS07610.
- NAD+ + (S)-3-hydroxybutanoyl-CoA ⇌ acetoacetyl-CoA + NADH + H+ in the system. (S)-3-hydroxybutyryl-CoA dehydrogenase;hydroxybutyryl-coA dehydrogenase;(S)-3-hydroxybutanoyl-CoA dehydrogeanse (EC 1.1.1.35), encoded by C4N19_RS07620.
Subsystem: 2-methylpropene degradation

- 2 acetyl-CoA ⇌ acetoacetyl-CoA + coenzyme A in the system. acetyl-CoA C-acetyltransferase;acetoacetyl-CoA thiolase;acetyl-CoA acetyltransferase;acetoacetyl-CoA beta-ketothiolase (EC 2.3.1.9), encoded by C4N19_RS07610.
- acetoacetate + acetyl-CoA ⇌ acetate + acetoacetyl-CoA in the system. acetoacetyl-CoA transferase;acetate-acetoacetate CoA-transferase (EC 2.8.3.9), encoded by C4N19_RS04925 or C4N19_RS04930.
Subsystem: acetoacetate degradation (to acetyl CoA)

- 2 acetyl-CoA ⇌ acetoacetyl-CoA + coenzyme A in the system. acetyl-CoA C-acetyltransferase;acetoacetyl-CoA thiolase;acetyl-CoA acetyltransferase;acetoacetyl-CoA beta-ketothiolase (EC 2.3.1.9), encoded by C4N19_RS07610.
- butanoyl-CoA + ETF-Oxidized + H+ ⇌ crotonyl-CoA + ETF-Reduced in the system. butyryl-CoA dehydrogenase;butanoyl-CoA dehydrogenase (EC 1.3.8.1), encoded by C4N19_RS05260 or C4N19_RS13795 or C4N19_RS06745. PMID 13130521, 13319294, 13130522, 7601336.
Subsystem: acetyl-CoA fermentation to butanoate II

- 2 acetyl-CoA ⇌ acetoacetyl-CoA + coenzyme A in the system. acetyl-CoA C-acetyltransferase;acetoacetyl-CoA thiolase;acetyl-CoA acetyltransferase;acetoacetyl-CoA beta-ketothiolase (EC 2.3.1.9), encoded by C4N19_RS07610.
Subsystem: ethylmalonyl-CoA pathway

- 2 acetyl-CoA ⇌ acetoacetyl-CoA + coenzyme A in the system. acetyl-CoA C-acetyltransferase;acetoacetyl-CoA thiolase;acetyl-CoA acetyltransferase;acetoacetyl-CoA beta-ketothiolase (EC 2.3.1.9), encoded by C4N19_RS07610.
Subsystem: isoprene biosynthesis II (engineered)

- 2 acetyl-CoA ⇌ acetoacetyl-CoA + coenzyme A in the system. acetyl-CoA C-acetyltransferase;acetoacetyl-CoA thiolase;acetyl-CoA acetyltransferase;acetoacetyl-CoA beta-ketothiolase (EC 2.3.1.9), encoded by C4N19_RS07610.
Subsystem: ketolysis

- 2 acetyl-CoA ⇌ acetoacetyl-CoA + coenzyme A in the system. acetyl-CoA C-acetyltransferase;acetoacetyl-CoA thiolase;acetyl-CoA acetyltransferase;acetoacetyl-CoA beta-ketothiolase (EC 2.3.1.9), encoded by C4N19_RS07610.
- NAD+ + (S)-3-hydroxybutanoyl-CoA ⇌ acetoacetyl-CoA + NADH + H+ in the system. (S)-3-hydroxybutyryl-CoA dehydrogenase;hydroxybutyryl-coA dehydrogenase;(S)-3-hydroxybutanoyl-CoA dehydrogeanse (EC 1.1.1.35), encoded by C4N19_RS07620.
Subsystem: methyl tert-butyl ether degradation

- 2 acetyl-CoA ⇌ acetoacetyl-CoA + coenzyme A in the system. acetyl-CoA C-acetyltransferase;acetoacetyl-CoA thiolase;acetyl-CoA acetyltransferase;acetoacetyl-CoA beta-ketothiolase (EC 2.3.1.9), encoded by C4N19_RS07610.
Subsystem: mevalonate pathway I

- 2 acetyl-CoA ⇌ acetoacetyl-CoA + coenzyme A in the system. acetyl-CoA C-acetyltransferase;acetoacetyl-CoA thiolase;acetyl-CoA acetyltransferase;acetoacetyl-CoA beta-ketothiolase (EC 2.3.1.9), encoded by C4N19_RS07610.
Subsystem: mevalonate pathway II (archaea)

- 2 acetyl-CoA ⇌ acetoacetyl-CoA + coenzyme A in the system. acetyl-CoA C-acetyltransferase;acetoacetyl-CoA thiolase;acetyl-CoA acetyltransferase;acetoacetyl-CoA beta-ketothiolase (EC 2.3.1.9), encoded by C4N19_RS07610.
Subsystem: mevalonate pathway III (archaea)

- 2 acetyl-CoA ⇌ acetoacetyl-CoA + coenzyme A in the system. acetyl-CoA C-acetyltransferase;acetoacetyl-CoA thiolase;acetyl-CoA acetyltransferase;acetoacetyl-CoA beta-ketothiolase (EC 2.3.1.9), encoded by C4N19_RS07610.
Subsystem: polyhydroxybutanoate biosynthesis

- H+ + 2 pyruvate → (S)-2-acetolactate + CO2 in the system. pyruvate:pyruvate acetaldehydetransferase (decarboxylating);alpha-acetolactate synthase;(S)-2-acetolactate synthase (EC 2.2.1.6), encoded by ilvB.
- (S)-2-acetolactate + NADPH + H+ → (2R)-2,3-dihydroxy-3-methylbutanoate + NADP+ in the system. (R)-2,3-dihydroxy-3-methylbutanoate isomeroreductase;(2R)-2,3-dihydroxy-3-methylbutanoate:NADP+ oxidoreductase (isomerizing) (EC 1.1.1.86), encoded by ilvC.
Subsystem: L-valine biosynthesis

- H+ + 2 pyruvate → (S)-2-acetolactate + CO2 in the system. pyruvate:pyruvate acetaldehydetransferase (decarboxylating);alpha-acetolactate synthase;(S)-2-acetolactate synthase (EC 2.2.1.6), encoded by ilvB.
Subsystem: pyruvate fermentation to (R)-acetoin I

- H+ + 2 pyruvate → (S)-2-acetolactate + CO2 in the system. pyruvate:pyruvate acetaldehydetransferase (decarboxylating);alpha-acetolactate synthase;(S)-2-acetolactate synthase (EC 2.2.1.6), encoded by ilvB.
Subsystem: pyruvate fermentation to (R)-acetoin II

- H+ + 2 pyruvate → (S)-2-acetolactate + CO2 in the system. pyruvate:pyruvate acetaldehydetransferase (decarboxylating);alpha-acetolactate synthase;(S)-2-acetolactate synthase (EC 2.2.1.6), encoded by ilvB.
Subsystem: pyruvate fermentation to (S)-acetoin

- H+ + 2 pyruvate → (S)-2-acetolactate + CO2 in the system. pyruvate:pyruvate acetaldehydetransferase (decarboxylating);alpha-acetolactate synthase;(S)-2-acetolactate synthase (EC 2.2.1.6), encoded by ilvB.
- (S)-2-acetolactate + NADPH + H+ → (2R)-2,3-dihydroxy-3-methylbutanoate + NADP+ in the system. (R)-2,3-dihydroxy-3-methylbutanoate isomeroreductase;(2R)-2,3-dihydroxy-3-methylbutanoate:NADP+ oxidoreductase (isomerizing) (EC 1.1.1.86), encoded by ilvC.
Subsystem: pyruvate fermentation to isobutanol (engineered)

- N-acetyl-D-galactosaminyl-alpha-(1rarr3)-N,N'-diacetyl-alpha-D-bacillosaminyl-diphospho-tri-trans,hepta-cis-undecaprenol + UDP-N-acetyl-alpha-D-galactosamine → N-acetyl-D-galactosaminyl-alpha-(1rarr4)-N-acetyl-D-galactosaminyl-alpha-(1rarr3)-N,N'-diacetyl-alpha-D-bacillosaminyl-diphospho-tritrans,heptacis-undecaprenol + H+ + UDP in the system. N-acetylgalactosamine-N,N'-diacetylbacillosaminyl-diphospho-undecaprenol 4-alpha-N-acetylgalactosaminyltransferase (EC 2.4.1.291), encoded by C4N19_RS04960 or C4N19_RS03045. PMID 16186480.
Subsystem: protein N-glycosylation (bacterial)

- acetate + ATP ⇌ acetyl phosphate + ADP in the system. acetate kinase (EC 2.7.2.1), encoded by C4N19_RS11610.
- acetyl-CoA + phosphate ⇌ acetyl phosphate + coenzyme A in the system. phosphate acetyltransferase;phosphotransacetylase (EC 2.3.1.8), encoded by pta.
Subsystem: acetate and ATP formation from acetyl-CoA I

- acetate + ATP ⇌ acetyl phosphate + ADP in the system. acetate kinase (EC 2.7.2.1), encoded by C4N19_RS11610.
Subsystem: glycine degradation (Stickland reaction)

- acetate + ATP ⇌ acetyl phosphate + ADP in the system. acetate kinase (EC 2.7.2.1), encoded by C4N19_RS11610.
- acetyl-CoA + phosphate ⇌ acetyl phosphate + coenzyme A in the system. phosphate acetyltransferase;phosphotransacetylase (EC 2.3.1.8), encoded by pta.
Subsystem: methanogenesis from acetate

- acetate + ATP ⇌ acetyl phosphate + ADP in the system. acetate kinase (EC 2.7.2.1), encoded by C4N19_RS11610.
- acetyl-CoA + phosphate ⇌ acetyl phosphate + coenzyme A in the system. phosphate acetyltransferase;phosphotransacetylase (EC 2.3.1.8), encoded by pta.
Subsystem: pyruvate fermentation to acetate II

- acetate + ATP ⇌ acetyl phosphate + ADP in the system. acetate kinase (EC 2.7.2.1), encoded by C4N19_RS11610.
- acetyl-CoA + phosphate ⇌ acetyl phosphate + coenzyme A in the system. phosphate acetyltransferase;phosphotransacetylase (EC 2.3.1.8), encoded by pta.
Subsystem: pyruvate fermentation to acetate IV

- acetaldehyde + coenzyme A + NAD+ ⇌ acetyl-CoA + NADH + H+ in the system. acetaldehyde dehydrogenase (acylating);acetaldehyde dehydrogenase (acetylating);acylating aldehyde dehydrogenase (EC 1.2.1.10), encoded by adhE.
Subsystem: 2-aminoethylphosphonate degradation I

- acetaldehyde + coenzyme A + NAD+ ⇌ acetyl-CoA + NADH + H+ in the system. acetaldehyde dehydrogenase (acylating);acetaldehyde dehydrogenase (acetylating);acylating aldehyde dehydrogenase (EC 1.2.1.10), encoded by adhE.
Subsystem: 2-hydroxypenta-2,4-dienoate degradation

- acetaldehyde + coenzyme A + NAD+ ⇌ acetyl-CoA + NADH + H+ in the system. acetaldehyde dehydrogenase (acylating);acetaldehyde dehydrogenase (acetylating);acylating aldehyde dehydrogenase (EC 1.2.1.10), encoded by adhE.
Subsystem: L-threonine degradation IV

- acetaldehyde + coenzyme A + NAD+ ⇌ acetyl-CoA + NADH + H+ in the system. acetaldehyde dehydrogenase (acylating);acetaldehyde dehydrogenase (acetylating);acylating aldehyde dehydrogenase (EC 1.2.1.10), encoded by adhE.
Subsystem: triethylamine degradation

- UDP-N-acetyl-alpha-D-glucosamine → UDP-2-acetamido-2,6-dideoxy-alpha-D-xylo-hex-4-ulose + H2O in the system. UDP-N-acetylglucosamine 4,6-dehydratase (configuration-retaining);UDP-N-acetylglucosamine C-6 dehydratase (EC 4.2.1.135), encoded by C4N19_RS03005. PMID 6286454, 16286454, 21506607.
Subsystem: UDP-N,N'-diacetylbacillosamine biosynthesis

- UDP-N-acetyl-alpha-D-glucosamine → UDP-2-acetamido-2,6-dideoxy-alpha-D-xylo-hex-4-ulose + H2O in the system. UDP-N-acetylglucosamine 4,6-dehydratase (configuration-retaining);UDP-N-acetylglucosamine C-6 dehydratase (EC 4.2.1.135), encoded by C4N19_RS03005. PMID 6286454, 16286454, 21506607.
Subsystem: UDP-N-acetyl-alpha-D-fucosamine biosynthesis

- UDP-N-acetyl-alpha-D-glucosamine → UDP-2-acetamido-2,6-dideoxy-alpha-D-xylo-hex-4-ulose + H2O in the system. UDP-N-acetylglucosamine 4,6-dehydratase (configuration-retaining);UDP-N-acetylglucosamine C-6 dehydratase (EC 4.2.1.135), encoded by C4N19_RS03005. PMID 6286454, 16286454, 21506607.
Subsystem: UDP-N-acetyl-alpha-D-quinovosamine biosynthesis

- pimeloyl-CoA + L-alanine + H+ → 8-amino-7-oxononanoate + CO2 + coenzyme A in the system. 8-amino-7-oxononanoate synthase (EC 2.3.1.47), encoded by C4N19_RS13045.
Subsystem: 8-amino-7-oxononanoate biosynthesis III

- S-methyl-5-thio-alpha-D-ribose 1-phosphate → 5-(methylsulfanyl)-ribulose 1-phosphate in the system. 5-methylthioribose-1-phosphate isomerase (EC 5.3.1.23), encoded by C4N19_RS06315.
Subsystem: S-methyl-5-thio-alpha-D-ribose 1-phosphate degradation I

- S-methyl-5-thio-alpha-D-ribose 1-phosphate → 5-(methylsulfanyl)-ribulose 1-phosphate in the system. 5-methylthioribose-1-phosphate isomerase (EC 5.3.1.23), encoded by C4N19_RS06315.
Subsystem: S-methyl-5-thio-alpha-D-ribose 1-phosphate degradation II

- L-serine → D-serine in the system. serine racemase (EC 5.1.1.18), encoded by alr.
Subsystem: D-serine metabolism

- L-serine → D-serine in the system. serine racemase (EC 5.1.1.18), encoded by alr.
Subsystem: vancomycin resistance II

- S-methyl-5'-thioadenosine + H2O → adenine + 5-(methylsulfanyl)-alpha-D-ribose in the system. 5'-methylthioadenosine nucleosidase;MTA nucleosidase (EC 3.2.2.16), encoded by C4N19_RS06810.
- ATP + 5-(methylsulfanyl)-alpha-D-ribose → ADP + S-methyl-5-thio-alpha-D-ribose 1-phosphate + H+ in the system. MTR kinase;5'-methylthioribose kinase (EC 2.7.1.100), encoded by mtnK.
Subsystem: S-methyl-5'-thioadenosine degradation I

- 4-Hydroxy-2-oxoglutarate ⇌ glyoxylate + pyruvate in the system. 4-hydroxy-2-oxoglutarate aldolase;4-hydroxy-2-ketoglutarate aldolase (EC 4.1.3.16), encoded by C4N19_RS12140.
Subsystem: trans-4-hydroxy-L-proline degradation I

- NADH + H+ + trans-2,3-Dehydroacyl-[acyl-carrier protein] → NAD+ + Saturated-Fatty-Acyl-ACPs in the system. enoyl-[acyl-carrier-protein] reductase (NADH), encoded by fabK.
Subsystem: triclosan resistance

- (2R,3S)-3-isopropylmalate ⇌ 2-isopropylmaleate + H2O in the system. (2R,3S)-3-isopropylmalate hydro-lyase (2-isopropylmaleate-forming), encoded by C4N19_RS11200 or C4N19_RS11195.
- 2-isopropylmaleate + H2O ⇌ (2S)-2-isopropylmalate in the system. 3-isopropylmalate dehydratase;(2S)-2-isopropylmalate hydro-lyase (2-isopropylmaleate-forming), encoded by C4N19_RS11200 or C4N19_RS11195.
Subsystem: 3-methylbutanol biosynthesis (engineered)

- (2R,3S)-3-isopropylmalate ⇌ 2-isopropylmaleate + H2O in the system. (2R,3S)-3-isopropylmalate hydro-lyase (2-isopropylmaleate-forming), encoded by C4N19_RS11200 or C4N19_RS11195.
- 2-isopropylmaleate + H2O ⇌ (2S)-2-isopropylmalate in the system. 3-isopropylmalate dehydratase;(2S)-2-isopropylmalate hydro-lyase (2-isopropylmaleate-forming), encoded by C4N19_RS11200 or C4N19_RS11195.
Subsystem: L-leucine biosynthesis

- 3-oxo-cis-vaccenoyl-ACPs + NADPH + H+ → NADP+ + (R)-3-hydroxy-cis-vacc-11-enoyl-[acp] in the system. 3-oxo-cis-vaccenoyl-[acp] reductase (EC 1.1.1.100), encoded by fabG.
- (R)-3-hydroxy-cis-vacc-11-enoyl-[acp] → H2O + a ( 2-trans-11-cis)-octadeca-2,11-dienoyl-[acyl-carrier protein] in the system. 3-hydroxy cis vaccenoyl-[acp] dehydratase (EC 4.2.1.59), encoded by fabZ.
Subsystem: cis-vaccenate biosynthesis

- 3-oxopropanoate + NADPH + H+ → 3-hydroxypropanoate + NADP+ in the system. malonic semialdehyde reductase;malonate semialdehyde reductase;3-hydroxypropionate:NADP+ oxidoreductase (EC 1.1.1.298), encoded by C4N19_RS08020.
Subsystem: uracil degradation III

- Citrate-Lyase-Citryl-Form → CITRATE-LYASE + oxaloacetate + H+ in the system. citryl-CoA lyase;citryl-ACP lyase (EC 4.1.3.34), encoded by C4N19_RS13200.
Subsystem: citrate degradation

- acetyl-CoA + Acyl carrier protein ⇌ Acetyl-ACP + coenzyme A in the system. [acyl-carrier-protein] S-acetyltransferase;acetyl CoA:ACP transacylase;acetyl-CoA:ACP transacylase (EC 2.3.1.86, 2.3.1.85, 2.3.1.38), encoded by C4N19_RS04075.
Subsystem: fatty acid biosynthesis initiation II

- acetyl-CoA + Acyl carrier protein ⇌ Acetyl-ACP + coenzyme A in the system. [acyl-carrier-protein] S-acetyltransferase;acetyl CoA:ACP transacylase;acetyl-CoA:ACP transacylase (EC 2.3.1.86, 2.3.1.85, 2.3.1.38), encoded by C4N19_RS04075.
Subsystem: superpathway of fatty acid biosynthesis initiation (E. coli)

- 2-dehydro-3-deoxy-D-arabinonate ⇌ glycolaldehyde + pyruvate in the system. 2-dehydro-3-deoxy-D-arabinonate aldolase;2-dehydro-3-deoxy-D-pentonate aldolase (EC 4.1.2.28), encoded by C4N19_RS05855.
Subsystem: D-xylose degradation IV

- 2-dehydro-3-deoxy-D-arabinonate ⇌ glycolaldehyde + pyruvate in the system. 2-dehydro-3-deoxy-D-arabinonate aldolase;2-dehydro-3-deoxy-D-pentonate aldolase (EC 4.1.2.28), encoded by C4N19_RS05855.
Subsystem: ethylene glycol biosynthesis (engineered)

- 4-hydroxybutanoate + acetyl-CoA → 4-hydroxybutanoyl-CoA + acetate in the system. 4-hydroxybutyrate coenzyme A transferase;4-hydroxybutyrate CoA-transferase, encoded by C4N19_RS04125.
- butanoyl-CoA + ETF-Oxidized + H+ ⇌ crotonyl-CoA + ETF-Reduced in the system. butyryl-CoA dehydrogenase;butanoyl-CoA dehydrogenase (EC 1.3.8.1), encoded by C4N19_RS05260 or C4N19_RS13795 or C4N19_RS06745. PMID 13130521, 13319294, 13130522, 7601336.
Subsystem: 4-aminobutanoate degradation V

- 4-hydroxybutanoate + acetyl-CoA → 4-hydroxybutanoyl-CoA + acetate in the system. 4-hydroxybutyrate coenzyme A transferase;4-hydroxybutyrate CoA-transferase, encoded by C4N19_RS04125.
- butanoyl-CoA + ETF-Oxidized + H+ ⇌ crotonyl-CoA + ETF-Reduced in the system. butyryl-CoA dehydrogenase;butanoyl-CoA dehydrogenase (EC 1.3.8.1), encoded by C4N19_RS05260 or C4N19_RS13795 or C4N19_RS06745. PMID 13130521, 13319294, 13130522, 7601336.
Subsystem: succinate fermentation to butanoate

- 2-phospho-D-glycerate ⇌ 3-phospho-D-glycerate in the system. 2,3-bisphosphoglycerate-independent phosphoglycerate mutase;2,3-bisphosphoglycerate-dependent phosphoglycerate mutase;cofactor-independent phosphoglycerate mutase (EC 5.4.2.12), encoded by WP_040493540.1.
- 2-phospho-D-glycerate ⇌ phosphoenolpyruvate + H2O in the system. enolase;phosphoglycerate enolase;phosphopyruvate hydratase (EC 4.2.1.11), encoded by eno.
Subsystem: ethylene biosynthesis V (engineered)

- atrazine + H2O → chloride + hydroxyatrazine + H+ in the system. triazine hydrolase;atrazine chlorohydrolase (EC 3.8.1.8), encoded by C4N19_RS05990.
Subsystem: atrazine degradation I (aerobic)

- atrazine + H2O → chloride + hydroxyatrazine + H+ in the system. triazine hydrolase;atrazine chlorohydrolase (EC 3.8.1.8), encoded by C4N19_RS05990.
Subsystem: atrazine degradation III

- 2,4-dihydroxy-5-methyl-6-oxohexa-2,4-dienoate → 4-hydroxy-2-keto-5-methyl-6-oxo-3-hexenoate + H+ in the system. 2,4-dihydroxy-5-methyl-6-oxohexa-2,4-dienoate isomerase, encoded by C4N19_RS05850.
- 4-hydroxy-2-keto-5-methyl-6-oxo-3-hexenoate + H2O → 3-Oxo-2-methylpropanoate + pyruvate in the system. 4-hydroxy-2-keto-5-methyl-6-oxo-3-hexenoate hydrolase, encoded by C4N19_RS05850.
Subsystem: 2,4-dinitrotoluene degradation

- Protein-N-terminal-5-oxo-prolines + H2O → 5-oxo-L-proline + N-Terminal amino acid in the system. pyroglutamyl-peptidase;pyroglutamyl-peptidase I (EC 3.4.19.3), encoded by pcp.
Subsystem: 5-oxo-L-proline metabolism

- Malonyl-acyl-carrierprotein- + O-(S-(9Z)-octadecenoylpantetheine-4'-phosphoryl)-L-serine residue + H+ → 11Z-3-oxo-icos-11-enoyl-ACPs + Acyl carrier protein + CO2 in the system. (11Z)-3-oxo-icos-11-enoyl-[acp] synthase (EC 2.3.1.179, 2.3.1.41), encoded by fabF. PMID 11566998.
Subsystem: gondoate biosynthesis (anaerobic)

- 2-oxoglutarate + L-aspartate ⇌ L-glutamate + oxaloacetate in the system. aspartate aminotransferase;aspartate transaminase (EC 2.6.1.1), encoded by WP_005883871.1.
Subsystem: L-aspartate biosynthesis

- 2-oxoglutarate + L-aspartate ⇌ L-glutamate + oxaloacetate in the system. aspartate aminotransferase;aspartate transaminase (EC 2.6.1.1), encoded by WP_005883871.1.
Subsystem: L-aspartate degradation I

- 2-oxoglutarate + L-aspartate ⇌ L-glutamate + oxaloacetate in the system. aspartate aminotransferase;aspartate transaminase (EC 2.6.1.1), encoded by WP_005883871.1.
Subsystem: L-aspartate degradation II

- acetyl-CoA + a [BCCP dimer]-N6-carboxybiotinyl-L-lysine → malonyl-CoA + a [BCCP dimer]-N6-biotinyl-L-lysine in the system. acetyl-CoA carboxyltransferase;acetyl-CoA carboxylase;acetyl-CoA carboxytransferase;acetyl/propionyl-coa carboxylase alpha chain;Biotin carboxylase;acetyl CoA carboxytransferase (EC 2.1.3.15), encoded by accD or C4N19_RS05610.
- ATP + hydrogencarbonate + a [BCCP dimer]-N6-biotinyl-L-lysine → ADP + H+ + phosphate + a [BCCP dimer]-N6-carboxybiotinyl-L-lysine in the system. biotin carboxylase;Biotin carboxylase (EC 6.3.4.14), encoded by accC.
Subsystem: biotin-carboxyl carrier protein assembly

- acetyl-CoA + a [BCCP dimer]-N6-carboxybiotinyl-L-lysine → malonyl-CoA + a [BCCP dimer]-N6-biotinyl-L-lysine in the system. acetyl-CoA carboxyltransferase;acetyl-CoA carboxylase;acetyl-CoA carboxytransferase;acetyl/propionyl-coa carboxylase alpha chain;Biotin carboxylase;acetyl CoA carboxytransferase (EC 2.1.3.15), encoded by accD or C4N19_RS05610.
Subsystem: candicidin biosynthesis

- S-Adenosyl-L-methionine + uroporphyrinogen-III → S-adenosyl-L-homocysteine + precorrin-1 + H+ in the system. uroporphyrinogen-III C-methyltransferase;uroporphyrin-III (C2)-methyltransferase;S-adenosyl-L-methionine:uroporphyrinogen-III C-methyltransferase;uroporphyrinogen-III (C2)-methyltransferase, encoded by cobA.
- precorrin-1 + S-Adenosyl-L-methionine → S-adenosyl-L-homocysteine + precorrin-2 in the system. uroporphyrinogen-III (C7)-methyltransferase;uroporphyrin-III (C7)-methyltransferase;precorrin-1 C-methyltransferase;S-adenosyl-L-methionine:precorrin-1 C-methyltransferase, encoded by cobA.
Subsystem: cob(II)yrinate a,c-diamide biosynthesis II (late cobalt incorporation)

- (2E,6E)-farnesyl diphosphate + H2O → (2E,6E)-farnesol + diphosphate in the system. (E,E,)-farnesol synthase;(2E,6E)-farnesyl diphosphate phosphatase (EC 3.1.7.6), encoded by C4N19_RS11685.
Subsystem: juvenile hormone III biosynthesis II

- nitrite + 8 H+ + 6 Reduced-ferredoxins → ammonium + 6 Oxidized-ferredoxins + 2 H2O in the system. ferredoxin--nitrite reductase (EC 1.7.7.1), encoded by C4N19_RS08735.
Subsystem: nitrate reduction II (assimilatory)

- Acyl carrier protein + malonyl-CoA → coenzyme A + Malonyl-acyl-carrierprotein- in the system. malonyl CoA-acyl carrier protein transacylase;[acyl-carrier-protein] S-malonyltransferase;[acp] S-malonyltransferase;malonyl-CoA:ACP transacylase;[acyl-carrier protein] S-malonyltransferase;malonyl CoA-acyl carrier protein transacylase, mitochondrial;malonyl-CoA:[acyl-carrier protein] S-malonyltransferase (EC 2.3.1.86, 2.3.1.85, 2.3.1.39), encoded by fabD.
Subsystem: fatty acid biosynthesis (plant mitochondria)

- Acyl carrier protein + malonyl-CoA → coenzyme A + Malonyl-acyl-carrierprotein- in the system. malonyl CoA-acyl carrier protein transacylase;[acyl-carrier-protein] S-malonyltransferase;[acp] S-malonyltransferase;malonyl-CoA:ACP transacylase;[acyl-carrier protein] S-malonyltransferase;malonyl CoA-acyl carrier protein transacylase, mitochondrial;malonyl-CoA:[acyl-carrier protein] S-malonyltransferase (EC 2.3.1.86, 2.3.1.85, 2.3.1.39), encoded by fabD.
Subsystem: mupirocin biosynthesis

- Acyl carrier protein + ATP + Long-Chain-Fatty-Acids → AMP + Long-Chain-Acyl-ACPs + diphosphate in the system. long-chain-fatty-acidmdash[acyl-carrier-protein] ligase (EC 6.2.1.20), encoded by C4N19_RS11830 or C4N19_RS11825.
Subsystem: alkane biosynthesis I

- 4-deoxy-beta-D-gluc-4-enuronosyl-(1,3)-N-acetyl-D-galactosamine + H2O → 4-deoxy-L-threo-hex-4-enopyranuronate + N-acetyl-D-galactosamine in the system. 3-(4-deoxy-beta-D-gluc-4-enuronosyl)-N-acetyl-D-glucosamine hydrolase;unsaturated chondroitin disaccharide hydrolase (EC 3.2.1.179), encoded by C4N19_RS04750.
- 4-deoxy-beta-D-gluc-4-enuronosyl-(1,3)-N-acetyl--D-galactosamine 6-sulfate + H2O → N-acetyl-D-galactosamine 6-O-sulfate + 4-deoxy-L-threo-hex-4-enopyranuronate in the system. unsaturated chondroitin 6-sulfate disaccharide hydrolase (EC 3.2.1.180), encoded by C4N19_RS04750.
Subsystem: chondroitin sulfate degradation I (bacterial)

- 4-deoxy-beta-D-gluc-4-enuronosyl-(1,3)-N-acetyl-D-galactosamine + H2O → 4-deoxy-L-threo-hex-4-enopyranuronate + N-acetyl-D-galactosamine in the system. 3-(4-deoxy-beta-D-gluc-4-enuronosyl)-N-acetyl-D-glucosamine hydrolase;unsaturated chondroitin disaccharide hydrolase (EC 3.2.1.179), encoded by C4N19_RS04750.
Subsystem: dermatan sulfate degradation I (bacterial)

- coenzyme A + 2 Oxidized-ferredoxins + pyruvate ⇌ acetyl-CoA + CO2 + H+ + 2 Reduced-ferredoxins in the system. pyruvate synthase;pyruvate:ferredoxin oxidoreductase;pyruvate ferredoxin oxidoreductase;pyruvate-ferredoxin oxidoreductase (EC 1.2.7.1), encoded by C4N19_RS06780 or porA or C4N19_RS06795 or nifJ.
Subsystem: L-glutamate degradation VII (to butanoate)

- coenzyme A + 2 Oxidized-ferredoxins + pyruvate ⇌ acetyl-CoA + CO2 + H+ + 2 Reduced-ferredoxins in the system. pyruvate synthase;pyruvate:ferredoxin oxidoreductase;pyruvate ferredoxin oxidoreductase;pyruvate-ferredoxin oxidoreductase (EC 1.2.7.1), encoded by C4N19_RS06780 or porA or C4N19_RS06795 or nifJ.
Subsystem: pyruvate fermentation to acetate I

- coenzyme A + 2 Oxidized-ferredoxins + pyruvate ⇌ acetyl-CoA + CO2 + H+ + 2 Reduced-ferredoxins in the system. pyruvate synthase;pyruvate:ferredoxin oxidoreductase;pyruvate ferredoxin oxidoreductase;pyruvate-ferredoxin oxidoreductase (EC 1.2.7.1), encoded by C4N19_RS06780 or porA or C4N19_RS06795 or nifJ.
Subsystem: pyruvate fermentation to acetate III

- coenzyme A + 2 Oxidized-ferredoxins + pyruvate ⇌ acetyl-CoA + CO2 + H+ + 2 Reduced-ferredoxins in the system. pyruvate synthase;pyruvate:ferredoxin oxidoreductase;pyruvate ferredoxin oxidoreductase;pyruvate-ferredoxin oxidoreductase (EC 1.2.7.1), encoded by C4N19_RS06780 or porA or C4N19_RS06795 or nifJ.
Subsystem: pyruvate fermentation to acetate VI

- coenzyme A + 2 Oxidized-ferredoxins + pyruvate ⇌ acetyl-CoA + CO2 + H+ + 2 Reduced-ferredoxins in the system. pyruvate synthase;pyruvate:ferredoxin oxidoreductase;pyruvate ferredoxin oxidoreductase;pyruvate-ferredoxin oxidoreductase (EC 1.2.7.1), encoded by C4N19_RS06780 or porA or C4N19_RS06795 or nifJ.
Subsystem: pyruvate fermentation to acetate VII

- coenzyme A + 2 Oxidized-ferredoxins + pyruvate ⇌ acetyl-CoA + CO2 + H+ + 2 Reduced-ferredoxins in the system. pyruvate synthase;pyruvate:ferredoxin oxidoreductase;pyruvate ferredoxin oxidoreductase;pyruvate-ferredoxin oxidoreductase (EC 1.2.7.1), encoded by C4N19_RS06780 or porA or C4N19_RS06795 or nifJ.
Subsystem: reductive monocarboxylic acid cycle

- Acyl carrier protein + ATP + stearate → AMP + diphosphate + Stearoyl-[acyl-carrier protein] in the system. stearatemdash[acyl-carrier-protein] ligase (EC 6.2.1.20), encoded by C4N19_RS11830 or C4N19_RS11825. PMID 794875.
Subsystem: heptadecane biosynthesis

- pyridoxal 5'-phosphate + H2O → pyridoxal + phosphate in the system. pyridoxal 5'-phosphate phosphatase;pyridoxal phosphatase;pyridoxal phosphate phosphatase (EC 3.1.3.74), encoded by C4N19_RS05815 or C4N19_RS06245 or C4N19_RS11510 or C4N19_RS11280.
Subsystem: pyridoxal 5'-phosphate salvage II (plants)

- CPD-504 + H2O → Fatty-Acids + glycerol + H+ in the system. 1-monoacylglycerol acylhydrolase;monoacylglycerol lipase (EC 3.1.1.23), encoded by C4N19_RS05560.
Subsystem: triacylglycerol degradation

- (5-formylfuran-3-yl)methyl phosphate + L-alanine → [5-(aminomethyl)furan-3-yl]methyl phosphate + pyruvate in the system. 2-furaldehyde phosphate aminotransferase (EC 2.6.1.108), encoded by C4N19_RS08220.
Subsystem: methanofuran biosynthesis

- NADPH + Ox-Thioredoxin + H+ → NADP+ + Red-Thioredoxin in the system. thioredoxin reductase (EC 1.8.1.9), encoded by C4N19_RS05435 or C4N19_RS12680.
Subsystem: thioredoxin pathway

- 3-deoxy-D-arabino-heptulosonate 7-phosphate → 3-dehydroquinate + phosphate in the system. 3-dehydroquinate synthase (EC 4.2.3.4), encoded by aroB.
Subsystem: 3-dehydroquinate biosynthesis I

- 3-dehydroquinate ⇌ 3-dehydroshikimate + H2O in the system. 3-dehydroquinate dehydratase (EC 4.2.1.10), encoded by aroQ.
Subsystem: gallate biosynthesis

- 3-dehydroquinate ⇌ 3-dehydroshikimate + H2O in the system. 3-dehydroquinate dehydratase (EC 4.2.1.10), encoded by aroQ.
Subsystem: quinate degradation I

- 3-dehydroquinate ⇌ 3-dehydroshikimate + H2O in the system. 3-dehydroquinate dehydratase (EC 4.2.1.10), encoded by aroQ.
Subsystem: quinate degradation II

- dethiobiotin + 2 Reduced-2Fe-2S-Ferredoxins + 2 S-Adenosyl-L-methionine + S-sulfanyl-[sulfur acceptor] → biotin + 2 5'-deoxyadenosine + 2 L-methionine + 2 Oxidized-2Fe-2S-Ferredoxins + Unsulfurated-Sulfur-Acceptors in the system. biotin synthase (EC 2.8.1.6), encoded by bioB.
Subsystem: biotin biosynthesis from 8-amino-7-oxononanoate I

- ATP + selenide + H2O → AMP + phosphate + selenophosphate in the system. selenide, water dikinase;selenophosphate synthetase (EC 2.7.9.3), encoded by WP_081462374.1.
- ATP + L-serine + ALA-tRNAs → AMP + L-seryl-SEC-tRNAs + diphosphate in the system. seryl-tRNAsec synthetase;L-serine:tRNASec ligase (AMP-forming) (EC 6.1.1.11), encoded by serS.
Subsystem: L-selenocysteine biosynthesis I (bacteria)

- ATP + selenide + H2O → AMP + phosphate + selenophosphate in the system. selenide, water dikinase;selenophosphate synthetase (EC 2.7.9.3), encoded by WP_081462374.1.
- ATP + L-serine + ALA-tRNAs → AMP + L-seryl-SEC-tRNAs + diphosphate in the system. seryl-tRNAsec synthetase;L-serine:tRNASec ligase (AMP-forming) (EC 6.1.1.11), encoded by serS.
Subsystem: L-selenocysteine biosynthesis II (archaea and eukaryotes)

- D-ribitol 5-phosphate + CTP + H+ → CDP-ribitol + diphosphate in the system. ribitol-5-phosphate cytidylyltransferase;D-ribitol-5-phosphate cytidylyltransferase (EC 2.7.7.40), encoded by C4N19_RS12410.
Subsystem: alpha-dystroglycan glycosylation

- NADPH + H+ + D-ribulose 5-phosphate → D-ribitol 5-phosphate + NADP+ in the system. ribitol-5-phosphate 1-dehydrogenase (EC 1.1.1.405), encoded by C4N19_RS12405.
- D-ribitol 5-phosphate + CTP + H+ → CDP-ribitol + diphosphate in the system. ribitol-5-phosphate cytidylyltransferase;D-ribitol-5-phosphate cytidylyltransferase (EC 2.7.7.40), encoded by C4N19_RS12410.
Subsystem: poly(ribitol phosphate) wall teichoic acid biosynthesis I (B. subtilis)

- NADPH + H+ + D-ribulose 5-phosphate → D-ribitol 5-phosphate + NADP+ in the system. ribitol-5-phosphate 1-dehydrogenase (EC 1.1.1.405), encoded by C4N19_RS12405.
- D-ribitol 5-phosphate + CTP + H+ → CDP-ribitol + diphosphate in the system. ribitol-5-phosphate cytidylyltransferase;D-ribitol-5-phosphate cytidylyltransferase (EC 2.7.7.40), encoded by C4N19_RS12410.
Subsystem: poly(ribitol phosphate) wall teichoic acid biosynthesis II (S. aureus)

- (2E,6E)-farnesyl diphosphate + H2O → (2E,6E)-farnesyl phosphate + H+ + phosphate in the system. farnesyl diphosphate phosphohydrolase;farnesyl diphosphate phosphatase (EC 3.6.1.68), encoded by C4N19_RS06360. PMID 19168029.
Subsystem: juvenile hormone III biosynthesis I

- D-3-HYDROXYACYL-COA ⇌ trans-2,3-dehydroacyl-CoA + H2O in the system. trans-2-enoyl-CoA hydratase 2;D-3-hydroxyacyl-CoA hydro-lyase;D-specific enoyl-CoA hydratase;(R)-specific enoyl-CoA hydratase (EC 4.2.1.119), encoded by C4N19_RS06740.
Subsystem: fatty acid beta-oxidation (peroxisome, yeast)

- D-3-HYDROXYACYL-COA ⇌ trans-2,3-dehydroacyl-CoA + H2O in the system. trans-2-enoyl-CoA hydratase 2;D-3-hydroxyacyl-CoA hydro-lyase;D-specific enoyl-CoA hydratase;(R)-specific enoyl-CoA hydratase (EC 4.2.1.119), encoded by C4N19_RS06740.
Subsystem: fatty acid beta-oxidation VI (peroxisome)

- D-3-HYDROXYACYL-COA ⇌ trans-2,3-dehydroacyl-CoA + H2O in the system. trans-2-enoyl-CoA hydratase 2;D-3-hydroxyacyl-CoA hydro-lyase;D-specific enoyl-CoA hydratase;(R)-specific enoyl-CoA hydratase (EC 4.2.1.119), encoded by C4N19_RS06740.
Subsystem: polyhydroxydecanoate biosynthesis

- D-3-HYDROXYACYL-COA ⇌ trans-2,3-dehydroacyl-CoA + H2O in the system. trans-2-enoyl-CoA hydratase 2;D-3-hydroxyacyl-CoA hydro-lyase;D-specific enoyl-CoA hydratase;(R)-specific enoyl-CoA hydratase (EC 4.2.1.119), encoded by C4N19_RS06740.
Subsystem: unsaturated, even numbered fatty acid beta-oxidation

- 4-hydroxybenzoyl-CoA + 2 H+ + Reduced-2-4Fe-4S-Ferredoxins → benzoyl-CoA + Oxidized-2-4Fe-4S-Ferredoxins + H2O in the system. 4-hydroxybenzoyl-CoA reductase (EC 1.3.7.9), encoded by C4N19_RS09165.
Subsystem: 4-coumarate degradation (anaerobic)

- 4-hydroxybenzoyl-CoA + 2 H+ + Reduced-2-4Fe-4S-Ferredoxins → benzoyl-CoA + Oxidized-2-4Fe-4S-Ferredoxins + H2O in the system. 4-hydroxybenzoyl-CoA reductase (EC 1.3.7.9), encoded by C4N19_RS09165.
Subsystem: 4-ethylphenol degradation (anaerobic)

- 4-hydroxybenzoyl-CoA + 2 H+ + Reduced-2-4Fe-4S-Ferredoxins → benzoyl-CoA + Oxidized-2-4Fe-4S-Ferredoxins + H2O in the system. 4-hydroxybenzoyl-CoA reductase (EC 1.3.7.9), encoded by C4N19_RS09165.
Subsystem: phenol degradation II (anaerobic)

- 2-oxoglutarate + L-cysteate ⇌ 3-sulfopyruvate + L-glutamate in the system. cysteate aminotransferase;L-cysteate aminotransferase (EC 2.6.1.1), encoded by WP_005883871.1.
- (2R)-3-sulfolactate → H+ + pyruvate + sulfite in the system. 3-sulfolactate sulfo-lyase;R-sulfolactate sulfo-lyase (EC 4.4.1.24), encoded by C4N19_RS05845.
Subsystem: (R)-cysteate degradation

- 2-oxoglutarate + L-cysteate ⇌ 3-sulfopyruvate + L-glutamate in the system. cysteate aminotransferase;L-cysteate aminotransferase (EC 2.6.1.1), encoded by WP_005883871.1.
Subsystem: coenzyme M biosynthesis II

- 2-oxoglutarate + L-cysteate ⇌ 3-sulfopyruvate + L-glutamate in the system. cysteate aminotransferase;L-cysteate aminotransferase (EC 2.6.1.1), encoded by WP_005883871.1.
Subsystem: sulfolactate degradation III

- acetate + ATP + HOLO-CITRATE-LYASE → AMP + CITRATE-LYASE + diphosphate in the system. [citrate [pro-3S]-lyase] ligase (EC 6.2.1.22), encoded by citC.
Subsystem: citrate lyase activation

- 5-chloro-5-deoxyribose 1-phosphate + H2O → 5-chloro-5-deoxy-D-ribose + phosphate in the system. 5-chloro-5-deoxyribose 1 phosphate phosphatase, encoded by C4N19_RS04255. PMID 19590008.
Subsystem: salinosporamide A biosynthesis

- S0 + NADH-P-OR-NOP + H+ → hydrogen sulfide + NAD(P)+ in the system. NAD(P)H sulfur oxidoreductase (EC 1.8.1.18), encoded by C4N19_RS02450 or C4N19_RS00250 or nox or C4N19_RS12225 or C4N19_RS10980.
Subsystem: sulfur reduction III

- ATP + glycerol → ADP + glycerol 2-phosphate + H+ in the system. glycerol-2-phosphotransferase, encoded by C4N19_RS12995. PMID 20729354.
Subsystem: cytidine-5'-diphosphate-glycerol biosynthesis

- (indole-3-yl)acetonitrile + H2O → (indol-3-yl)acetamide in the system. indole-3-acetonitrile nitrile hydratase (EC 4.2.1.84), encoded by C4N19_RS10815. PMID 11607511.
Subsystem: indole-3-acetate biosynthesis IV (bacteria)